# Cardiolipin Biosynthesis CL(14:0/18:0/18:0/18:4(6Z,9Z,12Z,15Z)) (SMP0274960)

Organism: Mus musculus
Category: Metabolite Pathway / Metabolic

## Summary
Cardiolipin (CL) is an important component of the inner mitochondrial membrane where it constitutes about 20% of the total lipid composition. It is essential for the optimal function of numerous enzymes that are involved in mitochondrial energy metabolism (Wikipedia). Cardiolipin biosynthesis occurs mainly in the mitochondria, but there also exists an alternative synthesis route for CDP-diacylglycerol that takes place in the endoplasmic reticulum. This second route may supplement this pathway. All membrane-localized enzymes are coloured dark green in the image. First, dihydroxyacetone phosphate (or glycerone phosphate) from glycolysis is used by the cytosolic enzyme glycerol-3-phosphate dehydrogenase [NAD(+)] to synthesize sn-glycerol 3-phosphate. Second, the mitochondrial outer membrane enzyme glycerol-3-phosphate acyltransferase esterifies an acyl-group to the sn-1 position of sn-glycerol 3-phosphate to form 1-acyl-sn-glycerol 3-phosphate (lysophosphatidic acid or LPA). Third, the enzyme 1-acyl-sn-glycerol-3-phosphate acyltransferase converts LPA into phosphatidic acid (PA or 1,2-diacyl-sn-glycerol 3-phosphate) by esterifying an acyl-group to the sn-2 position of the glycerol backbone. PA is then transferred to the inner mitochondrial membrane to continue cardiolipin synthesis. Fourth, magnesium-dependent phosphatidate cytidylyltransferase catalyzes the conversion of PA into CDP-diacylglycerol. Fifth, CDP-diacylglycerol--glycerol-3-phosphate 3-phosphatidyltransferase synthesizes phosphatidylglycerophosphate (PGP). Sixth, phosphatidylglycerophosphatase and protein-tyrosine phosphatase dephosphorylates PGP to form phosphatidylglycerol (PG). Last, cardiolipin synthase catalyzes the synthesis of cardiolipin by transferring a phosphatidyl group from a second CDP-diacylglycerol to PG. It requires a divalent metal cation cofactor.

## References
PMID 3027100, PMID 3755721, PMID 3015943, PMID 1721057, PMID 16682971, PMID 16141072